One subsystem of KBase model GCF_000832305.1, a genome-scale metabolic model of Cupriavidus basilensis: 8 reactions and 8 genes.
The model file names no subsystems; reactions are grouped by the subsystem or pathway that their identifiers have in BiGG, VMH, KEGG or MetaCyc, so a group may be only a fragment of its pathway.

1. galactarate hydro-lyase (5-dehydro-4-deoxy-D-glucarate-forming), EC 4.2.1.42
   D-Mucic acid → H2O + 5-Dehydro-4-deoxy-D-glucarate  (cytosol)
   Genes: RR42_RS29090

2. 5-Dehydro-4-deoxy-D-glucarate hydro-lyase (decarboxylating), EC 4.2.1.41
   H+ + 5-Dehydro-4-deoxy-D-glucarate → H2O + CO2 + 2,5-Dioxopentanoate  (cytosol)
   Genes: RR42_RS29080

3. 5-Dehydro-4-deoxy-D-glucarate tartronate-semialdehyde-lyase, EC 4.1.2.20
   5-Dehydro-4-deoxy-D-glucarate ⇌ Pyruvate + Tartronate semialdehyde  (cytosol)
   Genes: RR42_RS29120

4. rxn02346, EC 4.1.2.20
   Pyruvate + Tartronate semialdehyde ⇌ 2-Dehydro-3-deoxy-D-glucarate  (cytosol)
   Genes: RR42_RS29120

5. L-Arabinonate hydro-lyase, EC 4.2.1.25
   L-Arabinonate → H2O + 2-Dehydro-3-deoxy-L-pentonate  (cytosol)
   Genes: RR42_RS33950 and RR42_RS18585

6. 2-Dehydro-3-deoxy-L-arabinonate hydro-lyase, EC 4.2.1.141, 4.2.1.43
   2-Dehydro-3-deoxy-L-pentonate → H2O + 2,5-Dioxopentanoate  (cytosol)
   Genes: RR42_RS23085

7. D-glucarate hydro-lyase, EC 4.2.1.40
   D-Glucarate → H2O + 2-Dehydro-3-deoxy-D-glucarate  (cytosol)
   Genes: RR42_RS04840 and RR42_RS10625

8. D-Glucarate hydro-lyase, EC 4.2.1.40
   D-Glucarate → H2O + 5-Dehydro-4-deoxy-D-glucarate  (cytosol)
   Genes: RR42_RS04840 and RR42_RS10625

Genes: RR42_RS29090, RR42_RS29080, RR42_RS33950, RR42_RS18585, RR42_RS04840, RR42_RS10625, RR42_RS29120, RR42_RS23085

Subsystem: Ascorbate and aldarate metabolism